trehalose degradation I (low osmolarity) in an organism or community that the file does not name
Subsystem of filtered-Reactions.tbl (DriesClose/Validation-PaRMMoSaHN), a genome-scale metabolic model of an organism or community that the file does not name. It holds 5 reactions and 3 genes.

reaction | equation | compartment | EC | gene rule | PMID
alpha,alpha-Trehalose-6-phosphate phosphoglucohydrolase | H2O + Trehalose 6-phosphate -> D-Glucose + D-glucose-6-phosphate | cytosol | 3.2.1.93 | KDHFCO_03915 or KDHFCO_03930 | -
ATP:D-glucose 6-phosphotransferase | D-Glucose + ATP -> H+ + ADP + D-glucose-6-phosphate | cytosol | 2.7.1.1, 2.7.1.2 | KDHFCO_11945 | -
R06113 | H2O + Trehalose 6-phosphate -> beta-D-Glucose + beta-D-Glucose 6-phosphate | cytosol | 3.2.1.93 | KDHFCO_03915 or KDHFCO_03930 | -
ATP:beta-D-glucose 6-phosphotransferase | beta-D-Glucose + ATP -> H+ + ADP + beta-D-Glucose 6-phosphate | cytosol | 2.7.1.1, 2.7.1.2 | KDHFCO_11945 | -
ATP:alpha-D-glucose 6-phosphotransferase | ATP + ALPHA-D-GLUCOSE -> H+ + ADP + 6-O-phosphonato-alpha-D-glucopyranose | cytosol | 2.7.1.1, 2.7.1.2 | KDHFCO_11945 | -

Genes: KDHFCO_11945, KDHFCO_03915, KDHFCO_03930